ML_bin_33_pep (JianfengLiu1/Biohydrogen_GEMs_iMeta): Riboflavin metabolism
Organism: an organism or community that the file does not name
3 reactions and 2 genes.
The model file names no subsystems; reactions are grouped by the subsystem or pathway that their identifiers have in BiGG, VMH, KEGG or MetaCyc, so a group may be only a fragment of its pathway.

1. Acid phosphatase (FMN), EC 3.1.3.102, 3.1.3.2
   FMN C17H19N4O9P + H2O → Phosphate + Riboflavin C17H20N4O6  (cytosol)
   Genes: ML_bin_33_GM000620

2. GTP cyclohydrolase II
   GTP + 3 H2O → 2 5 Diamino 6 hydroxy 4 5 phosphoribosylamino pyrimidine + Formate + 2 H+ + Diphosphate  (cytosol)

3. Diaminohydroxyphosphoribosylaminopyrimidine deaminase
   2 5 Diamino 6 hydroxy 4 5 phosphoribosylamino pyrimidine + H2O + H+ → 5-Amino-6-(5'-phosphoribosylamino)uracil + Ammonium  (cytosol)
   Genes: ML_bin_33_GM001970

Genes: ML_bin_33_GM000620, ML_bin_33_GM001970